reductive TCA cycle I in an organism or community that the file does not name
Subsystem of GCA_014131695.1 (dienerlab/2026_strain_course), a genome-scale metabolic model of an organism or community that the file does not name. It holds 15 reactions and 3 genes.

reaction | equation | compartment | EC | gene rule | PMID
citrate hydroxymutase | Citrate ⇌ Isocitrate | cytosol | 4.2.1.3 | CP036346_1_390 | -
Isocitrate:NADP+ oxidoreductase (decarboxylating) | NADP + Isocitrate → CO2 + NADPH + 2-Oxoglutarate | cytosol | 1.1.1.42 | CP036346_1_391 | -
Isocitrate:NADP+ oxidoreductase (decarboxylating) | NADP + Isocitrate ⇌ H+ + NADPH + Oxalosuccinate | cytosol | 1.1.1.42 | CP036346_1_391 | -
oxalosuccinate carboxy-lyase (2-oxoglutarate-forming) | H+ + Oxalosuccinate → CO2 + 2-Oxoglutarate | cytosol | 1.1.1.42 | CP036346_1_391 | -
Isocitrate:NADP+ oxidoreductase | NADP + D-threo-Isocitric acid ⇌ H+ + NADPH + Oxalosuccinate | cytosol | 1.1.1.42 | CP036346_1_391 | -
Isocitrate:NADP+ oxidoreductase | NADP + D-erythro-Isocitric acid ⇌ H+ + NADPH + Oxalosuccinate | cytosol | 1.1.1.42 | CP036346_1_391 | -
isocitrate hydro-lyase (cis-aconitate-forming) | Isocitrate ⇌ H2O + cis-Aconitate | cytosol | 4.2.1.3 | CP036346_1_390 | -
citrate hydro-lyase (cis-aconitate-forming) | Citrate ⇌ H2O + cis-Aconitate | cytosol | 4.2.1.3 | CP036346_1_390 | -
isocitrate hydro-lyase (cis-aconitate-forming) | D-threo-Isocitric acid ⇌ H2O + cis-Aconitate | cytosol | 4.2.1.3 | CP036346_1_390 | -
isocitrate hydro-lyase (cis-aconitate-forming) | D-erythro-Isocitric acid ⇌ H2O + cis-Aconitate | cytosol | 4.2.1.3 | CP036346_1_390 | -
pyruvate ferredoxin oxidoreductase | H+ + CO2 + Acetyl-CoA + 2 Reducedferredoxin ⇌ Pyruvate + CoA + 2 Oxidizedferredoxin | cytosol | 1.2.7.1 | CP036346_1_2317 | -
citrate hydroxymutase | Citrate ⇌ D-threo-Isocitric acid | cytosol | 4.2.1.3 | CP036346_1_390 | -
Isocitrate:NADP+ oxidoreductase (decarboxylating) | NADP + D-threo-Isocitric acid → CO2 + NADPH + 2-Oxoglutarate | cytosol | 1.1.1.42 | CP036346_1_391 | -
citrate hydroxymutase | Citrate ⇌ D-erythro-Isocitric acid | cytosol | 4.2.1.3 | CP036346_1_390 | -
Isocitrate:NADP+ oxidoreductase (decarboxylating) | NADP + D-erythro-Isocitric acid → CO2 + NADPH + 2-Oxoglutarate | cytosol | 1.1.1.42 | CP036346_1_391 | -

Genes: CP036346_1_391, CP036346_1_390, CP036346_1_2317